Lactococcus_lactis_MG1363 (wbryant/incognito): Exchange (part 2 of 2)
Organism: Lactococcus lactis
479 reactions and 339 genes.

- 3 Oxotetradecanoyl acyl carrier protein + H + Nicotinamide adenine dinucleotide phosphate reduced -> 3R 3 Hydroxytetradecanoyl acyl carrier protein + Nicotinamide adenine dinucleotide phosphate in the cytoplasm. 3R 3 Hydroxytetradecanoyl acyl carrier proteinNADP oxidoreductase, encoded by llmg_1784.
- 3R 3 Hydroxytetradecanoyl acyl carrier protein -> trans Tetradec 2 enoyl acyl carrier protein + H2O in the cytoplasm. 3R 3 Hydroxypalmitoyl acyl carrier protein hydro lyase, encoded by llmg_0538 or llmg_1781.
- trans Tetradec 2 enoyl acyl carrier protein <-> cis Tetradec 2 enoyl acyl carrier protein in the cytoplasm. Fatty acid enoyl isomerase FabM reaction, no gene assigned.
- trans Tetradec 2 enoyl acyl carrier protein + H + Nicotinamide adenine dinucleotide reduced -> Nicotinamide adenine dinucleotide + Tetradecanoyl acyl carrier protein in the cytoplasm. Tetradecanoyl acyl carrier proteinmalonyl CoA C acyltransferase, encoded by llmg_0539.
- H + Malonyl acyl carrier protein + Tetradecanoyl acyl carrier protein -> 3 Oxohexadecanoyl acp + Acyl carrier Protein + CO2 in the cytoplasm. Tetradecanoyl acyl carrier proteinmalonyl acyl carrier protein C acyltransferase, encoded by llmg_1783.
- 3 Oxohexadecanoyl acp + H + Nicotinamide adenine dinucleotide phosphate reduced -> 3R 3 Hydroxypalmitoyl acyl carrier protein + Nicotinamide adenine dinucleotide phosphate in the cytoplasm. 3R 3 Hydroxypalmitoyl acyl carrier proteinNADP oxidoreductase, encoded by llmg_1784.
- 3R 3 Hydroxypalmitoyl acyl carrier protein -> trans Hexadec 2 enoyl acyl carrier protein + H2O in the cytoplasm. 3R 3 Hydroxypalmitoyl acyl carrier protein hydro lyase, encoded by llmg_1781 or llmg_0538.
- trans Hexadec 2 enoyl acyl carrier protein <-> cis Hexadec 2 enoyl acyl carrier protein in the cytoplasm. Fatty acid enoyl isomerase FabM reaction, no gene assigned.
- trans Hexadec 2 enoyl acyl carrier protein + H + Nicotinamide adenine dinucleotide reduced -> Hexadecanoyl acyl carrier protein + Nicotinamide adenine dinucleotide in the cytoplasm. Hexadecanoyl acyl carrier proteinmalonyl CoA C acyltransferase, encoded by llmg_0539.
- H + Hexadecanoyl acyl carrier protein + Malonyl acyl carrier protein -> 3 Oxooctadecanoyl acp + Acyl carrier Protein + CO2 in the cytoplasm. Hexadecanoyl acyl carrier proteinmalonyl acyl carrier protein C acyltransferase, encoded by llmg_1783.
- 3 Oxooctadecanoyl acp + H + Nicotinamide adenine dinucleotide phosphate reduced -> 3R 3 Hydroxyoctadecanoyl acyl carrier protein + Nicotinamide adenine dinucleotide phosphate in the cytoplasm. 3R 3 Hydroxyoctadecanoyl acyl carrier proteinNADP oxidoreductase, encoded by llmg_1784.
- 3R 3 Hydroxyoctadecanoyl acyl carrier protein -> trans Octadec 2 enoyl acyl carrier protein + H2O in the cytoplasm. 3R 3 Hydroxyoctadecanoyl acyl carrier protein hydro lyase, encoded by llmg_1781 or llmg_0538.
- trans Octadec 2 enoyl acyl carrier protein <-> cis Octadec 2 enoyl acyl carrier protein in the cytoplasm. Fatty acid enoyl isomerase FabM reaction 181, no gene assigned.
- cis Octadec 2 enoyl acyl carrier protein + S Adenosyl L methionine -> S Adenosyl L homocysteine + cyclopropanoyl octadecanoyl acyl carrier protein + H in the cytoplasm. cyclopropane fatty acid synthase n180, encoded by llmg_2161.
- trans Octadec 2 enoyl acyl carrier protein + H + Nicotinamide adenine dinucleotide reduced -> Nicotinamide adenine dinucleotide + Octadecanoyl acyl carrier protein in the cytoplasm. Octadecanoyl acyl carrier proteinmalonyl CoA C acyltransferase, encoded by llmg_0539.
- Acetyl_CoA + Maltose -> Acetyl_maltose + Coenzyme_A in the cytoplasm. maltose O acetyltransferase, encoded by llmg_0742 or llmg_1709.
- Acetyl_CoA + Spermidine -> N1_Acetylspermidine + Coenzyme_A + H in the cytoplasm. Spermidine acetyltransferase (EC 2.3.1.57), encoded by llmg_0879.
- Acetyl_CoA + Spermidine -> N8_Acetylspermidine + Coenzyme_A + H in the cytoplasm. Spermidine acetyltransferase N8 (EC 2.3.1.57, 2.6.1.29), encoded by llmg_0879.
- 1 4 Dihydroxy 2 naphthoate + Nicotinamide adenine dinucleotide + all trans Octaprenyl diphosphate -> 2 Demethylmenaquinone 8 + CO2 + Nicotinamide adenine dinucleotide reduced + Diphosphate in the cytoplasm. 1 4 dihydroxy 2 naphthoate octaprenyltransferase, encoded by llmg_0197.
- 2_Oxobutanoate + H + Pyruvate -> S 2 Aceto 2 hydroxybutanoate + CO2 in the cytoplasm. 2 aceto 2 hydroxybutanoate synthase (EC 2.2.1.6), encoded by llmg_1309.
- S 2 Aceto 2 hydroxybutanoate + H + Nicotinamide adenine dinucleotide phosphate reduced <-> R 2 3 Dihydroxy 3 methylpentanoate + Nicotinamide adenine dinucleotide phosphate in the cytoplasm. ketol acid reductoisomerase 2 Acetolactate (EC 1.1.1.86), encoded by llmg_1277.
- R 2 3 Dihydroxy 3 methylpentanoate -> S 3 Methyl 2 oxopentanoate + H2O in the cytoplasm. Dihydroxy acid dehydratase 2 3 dihydroxy 3 methylpentanoate (EC 4.2.1.9), encoded by llmg_1280.
- H + 2 Pyruvate -> S 2 Acetolactate + CO2 in the cytoplasm. acetolactate synthase Also catalyzes ACHBS (EC 2.2.1.6), encoded by (llmg_1278 or llmg_1279 or llmg_1276) or llmg_1309.
- S 2 Acetolactate + H -> R Acetoin + CO2 in the cytoplasm. acetolactate decarboxylase (EC 4.1.1.5), encoded by llmg_1464 or llmg_1275.
- R Acetoin + Nicotinamide adenine dinucleotide <-> Diacetyl + H + Nicotinamide adenine dinucleotide reduced in the cytoplasm. acetoin dehydrogenase (EC 1.1.1.303), encoded by llmg_1641.
- R 2 3 Dihydroxy 3 methylbutanoate + Nicotinamide adenine dinucleotide phosphate <-> S 2 Acetolactate + H + Nicotinamide adenine dinucleotide phosphate reduced in the cytoplasm. ketol acid reductoisomerase 2 3 dihydroxy 3 methylbutanoate (EC 1.1.1.383, 1.1.1.86), encoded by llmg_1277.
- L Aspartate 4 semialdehyde + Pyruvate -> 2 3 Dihydrodipicolinate + 2 H2O + H in the cytoplasm. dihydrodipicolinate synthase, encoded by llmg_0874.
- 2 3 Dihydrodipicolinate + H + Nicotinamide adenine dinucleotide phosphate reduced -> Nicotinamide adenine dinucleotide phosphate + 2 3 4 5 Tetrahydrodipicolinate in the cytoplasm. dihydrodipicolinate reductase NADPH (EC 1.3.1.26), encoded by llmg_0940.
- H2O + Succinyl_CoA + 2 3 4 5 Tetrahydrodipicolinate -> Coenzyme_A + N Succinyl 2 L amino 6 oxoheptanedioate in the cytoplasm. tetrahydropicolinate succinylase (EC 2.3.1.117), encoded by llmg_0291.
- acyl carrier protein + H2O -> apoprotein acyl carrier protein + H + Pantetheine 4 phosphate in the cytoplasm. acyl carrier protein phosphodiesterase, encoded by llmg_0397 or llmg_0123.
- Adenosine + H2O + H -> Inosine + Ammonium in the cytoplasm. Adenosine deaminase (EC 3.5.4.4), encoded by llmg_1843 or llmg_0299.
- ATP + Deoxycytidine <-> ADP + dCMP + H in the cytoplasm. deoxycytidine kinase, encoded by llmg_0762.
- ATP + dCMP <-> ADP + dCDP in the cytoplasm. cytidylate kinase dCMP (EC 2.7.4.13, 2.7.4.14, 2.7.4.25), encoded by llmg_0732.
- dCMP + H2O -> dUMP + Ammonia in the cytoplasm. dCMP deaminase (EC 3.5.4.12), encoded by llmg_1416.
- dUMP + 5 10 Methylenetetrahydrofolate -> 7 8 Dihydrofolate + dTMP in the cytoplasm. thymidylate synthase (EC 2.1.1.45), no gene assigned.
- dUMP + 5 10 Methylenetetrahydrofolate <-> 7 8 Dihydrofolate + dTMP in the cytoplasm. thymidylate synthase, encoded by llmg_0964.
- ATP + dUMP -> ADP + dUDP in the cytoplasm. uridylate kinase dUMP, encoded by llmg_2285.
- AMP + ATP <-> 2 ADP in the cytoplasm. adenylate kinase (EC 2.7.4.3), encoded by llmg_2359.
- AMP + Inorganic_triphosphate <-> ADP + Diphosphate in the cytoplasm. adenylate kinase Inorganic triphosphate (EC 2.7.4.3), encoded by llmg_2359.
- N6 Acetyl LL 2 6 diaminoheptanedioate + H2O + H -> LL 2 6 Diaminoheptanedioate + Acetate in the cytoplasm. acetyl diaminopimelate deacetylase, encoded by llmg_0292.
- LL 2 6 Diaminoheptanedioate <-> meso 2 6 Diaminoheptanedioate in the cytoplasm. diaminopimelate epimerase (EC 5.1.1.7), no gene assigned.
- meso 2 6 Diaminoheptanedioate + H -> CO2 + L_Lysine in the cytoplasm. diaminopimelate decarboxylase (EC 4.1.1.20), encoded by llmg_1185.
- Acetate + ATP <-> Acetyl_phosphate + ADP in the cytoplasm. acetate kinase (EC 2.7.2.1, 2.7.2.15), encoded by llmg_2288 or llmg_2289.
- N Acetyl D glucosamine 6 phosphate + H2O -> Acetate + D Glucosamine 6 phosphate in the cytoplasm. N acetylglucosamine 6 phosphate deacetylase (EC 3.5.1.25), encoded by llmg_1117.
- D_Alanine [extracellular] + H [extracellular] <-> D_Alanine [cytoplasm] + H [cytoplasm]. D alanine transport inout via proton symport, encoded by llmg_0375 or llmg_0376.
- 2 D_Alanine + ATP <-> ADP + D Alanyl D alanine + H + Phosphate in the cytoplasm. D alanine D alanine ligase reversible, encoded by llmg_0360.
- D Alanyl D alanine + ATP + UDP N acetylmuramoyl L alanyl D glutamyl L lysine -> ADP + Phosphate + UDP N acetylmuramoyl L alanyl D glutamyl L lysyl D alanyl D alanine in the cytoplasm. UDP N acetylmuramoyl L alanyl D glutamyl L lysyl D alanyl D alanine synthetase alpha glutamate (EC 6.3.2.10), encoded by llmg_0361.
- UDP N acetylmuramoyl L alanyl D glutamyl L lysyl D alanyl D alanine + Undecaprenyl_phosphate -> Undecaprenyl diphospho N acetylmuramoyl L alanyl D glutamyl L lysyl D alanyl D alanine + UMP in the cytoplasm. phospho N acetylmuramoyl pentapeptide transferase alpha glutamate (EC 2.7.8.13), encoded by llmg_1678.
- L_Alanine <-> D_Alanine in the cytoplasm. alanine racemase (EC 5.1.1.1), encoded by llmg_1704.
- L_Alanine [extracellular] + H [extracellular] -> L_Alanine [cytoplasm] + H [cytoplasm]. L alanine transport in via proton symport, no gene assigned.
- Ethanol + Nicotinamide adenine dinucleotide <-> Acetaldehyde + H + Nicotinamide adenine dinucleotide reduced in the cytoplasm. alcohol dehydrogenase ethanol NAD (EC 1.1.1.1, 1.1.1.71), encoded by llmg_0955 or llmg_2432.
- L_Arginine [extracellular] + ATP [cytoplasm] + H2O [cytoplasm] -> ADP [cytoplasm] + L_Arginine [cytoplasm] + H [cytoplasm] + Phosphate [cytoplasm]. L arginine transport via ABC system (EC 3.6.3.21), encoded by llmg_1979 and llmg_1978 and llmg_0535.
- L_Arginine [extracellular] + H [extracellular] -> L_Arginine [cytoplasm] + H [cytoplasm]. L arginine transport in via proton symport, no gene assigned.
- L_Asparagine [extracellular] + H [extracellular] -> L_Asparagine [cytoplasm] + H [cytoplasm]. L asparagine transport in via proton symport, no gene assigned.
- L_Aspartate [extracellular] + H [extracellular] -> L_Aspartate [cytoplasm] + H [cytoplasm]. L aspartate transport in via proton symport, no gene assigned.
- ATP + H2O -> ADP + H + Phosphate in the cytoplasm. ATP maintenance requirment (EC 3.6.1.15, 3.6.1.3, 3.6.1.5), no gene assigned.
- ADP [cytoplasm] + 3 H [extracellular] + Phosphate [cytoplasm] <-> ATP [cytoplasm] + H2O [cytoplasm] + 2 H [cytoplasm]. ATP synthase three protons for one ATP, encoded by llmg_1945 and llmg_1946 and llmg_1947 and llmg_1948 and llmg_1949 and llmg_1950 and llmg_1951 and llmg_1952.
- cellobiose + H2O -> 2 D_Glucose in the extracellular. beta glucosidase cellobiose, encoded by llmg_0190.
- ATP + CO2 + Ammonium -> ADP + Carbamoyl_phosphate + 2 H in the cytoplasm. Carbamate kinase, no gene assigned.
- Chitin + H2O -> N Acetyl D glucosamine in the cytoplasm. chitinase intracellular, encoded by llmg_2199.
- 2 Carboxy 2 5 dihydro 5 oxofuran 2 acetate -> 5 Oxo 4 5 dihydrofuran 2 acetate + CO2 + H in the cytoplasm. 4 carboxymuconolactone decarboxylase (EC 4.1.1.44), encoded by llmg_2230 or llmg_0970.
- Coproporphyrinogen_III + 2 H + O2 -> 2 CO2 + 2 H2O + Protoporphyrinogen_IX in the cytoplasm. coproporphyrinogen oxidase (EC 1.3.3.3), encoded by llmg_1418.
- Cytosine + H2O + H -> Ammonium + Uracil in the cytoplasm. Cytosine deaminase (EC 3.5.4.1), encoded by llmg_1843.
- alpha D Ribose 5 phosphate + Uracil -> H2O + Pseudouridine 5 phosphate in the cytoplasm. pseudouridylate synthase, encoded by llmg_0462 or llmg_1431 or llmg_2518 or llmg_0384 or llmg_1524 or llmg_2396 or llmg_1194.
- alpha D Ribose 5 phosphate + Uracil <-> H2O + Pseudouridine 5 phosphate in the cytoplasm. yUMP synthetase, encoded by llmg_0462 or llmg_1431 or llmg_2518 or llmg_0384 or llmg_1524 or llmg_2396 or llmg_1194.
- Phosphate + Uridine <-> alpha D Ribose 1 phosphate + Uracil in the cytoplasm. pyrimidine nucleoside phosphorylase uracil, encoded by llmg_1720.
- alpha D Ribose 1 phosphate <-> alpha D Ribose 5 phosphate in the cytoplasm. phosphopentomutase (EC 5.4.2, 5.4.2.2, 5.4.2.7), encoded by llmg_1601.
- ATP + alpha D Ribose 5 phosphate <-> AMP + H + 5 Phospho alpha D ribose 1 diphosphate in the cytoplasm. phosphoribosylpyrophosphate synthetase (EC 2.7.6.1), encoded by llmg_1743 or llmg_2046.
- Adenine + 5 Phospho alpha D ribose 1 diphosphate -> AMP + Diphosphate in the cytoplasm. adenine phosphoribosyltransferase (EC 2.4.2.7, 2.4.2.8), encoded by llmg_0607.
- ATP + 5 Phospho alpha D ribose 1 diphosphate -> Diphosphate + 1 5 Phosphoribosyl ATP in the cytoplasm. ATP phosphoribosyltransferase (EC 2.4.2.17), encoded by llmg_1296.
- H2O + 1 5 Phosphoribosyl ATP -> H + Diphosphate + 1 5 Phosphoribosyl AMP in the cytoplasm. phosphoribosyl ATP pyrophosphatase (EC 3.6.1.31), encoded by llmg_1289.
- H2O + H + 1 5 Phosphoribosyl AMP -> 1 5 Phosphoribosyl 5 5 phosphoribosylamino methylideneaminoimidazole 4 carboxamide in the cytoplasm. phosphoribosyl AMP cyclohydrolase (EC 3.5.4.19), encoded by llmg_1289.
- 1 5 Phosphoribosyl 5 5 phosphoribosylamino methylideneaminoimidazole 4 carboxamide <-> 5 5 phospho 1 deoxyribulos 1 ylamino methylideneamino 1 5 phosphoribosyl imidazole 4 carboxamide in the cytoplasm. 1 5 phosphoribosyl 5 5 phosphoribosylamino methylideneamino imidazole 4 carboxamide isomerase (EC 5.3.1.16), encoded by llmg_1291.
- Guanine + 5 Phospho alpha D ribose 1 diphosphate -> GMP + Diphosphate in the cytoplasm. guanine phosphoribosyltransferase (EC 2.4.2.22, 2.4.2.7, 2.4.2.8), encoded by llmg_0993 or llmg_0020.
- Hypoxanthine + 5 Phospho alpha D ribose 1 diphosphate -> IMP + Diphosphate in the cytoplasm. hypoxanthine phosphoribosyltransferase Hypoxanthine (EC 2.4.2.8), encoded by llmg_0993 or llmg_0020.
- H + Nicotinate + 5 Phospho alpha D ribose 1 diphosphate -> Nicotinate D ribonucleotide + Diphosphate in the cytoplasm. NAPRTase (EC 2.4.2.11), encoded by llmg_1472.
- ATP + H + Nicotinate D ribonucleotide -> Deamino_NAD + Diphosphate in the cytoplasm. nicotinate nucleotide adenylyltransferase, encoded by llmg_0236 or llmg_1473.
- Orotidine 5 phosphate + Diphosphate <-> Orotate + 5 Phospho alpha D ribose 1 diphosphate in the cytoplasm. orotate phosphoribosyltransferase (EC 2.4.2.10), encoded by llmg_1509.
- S Dihydroorotate + O2 <-> Hydrogen_peroxide + Orotate in the cytoplasm. dihydoorotic acid dehydrogenase, encoded by (llmg_1105 and llmg_1106) or llmg_0952.
- 2 Reduced_glutathione + Hydrogen_peroxide -> Oxidized_glutathione + 2 H2O in the cytoplasm. glutathione peroxidase, encoded by llmg_1088. Closed in the default model.
- Hydrogen_peroxide + H + Nicotinamide adenine dinucleotide reduced -> 2 H2O + Nicotinamide adenine dinucleotide in the cytoplasm. NADH peroxidase, encoded by llmg_0408. Closed in the default model.
- S Dihydroorotate + Nicotinamide adenine dinucleotide <-> H + Nicotinamide adenine dinucleotide reduced + Orotate in the cytoplasm. dihydoorotic acid dehydrogenase NAD, encoded by llmg_1105 and llmg_1106. Closed in the default model.
- 5 Phospho alpha D ribose 1 diphosphate + Uracil -> Diphosphate + UMP in the cytoplasm. uracil phosphoribosyltransferase (EC 2.4.2.9), encoded by llmg_2176.
- 5 Phospho alpha D ribose 1 diphosphate + Xanthine -> Diphosphate + Xanthosine 5 phosphate in the cytoplasm. xanthine phosphoribosyltransferase (EC 2.4.2.22, 2.4.2.8), encoded by llmg_1346.
- Cytosine + alpha D Ribose 1 phosphate -> Cytidine + Phosphate in the cytoplasm. pyrimidine nucleoside phosphorylase cytosine (EC 2.4.2.2), encoded by llmg_1060.
- Cytidine + H2O + H -> Ammonium + Uridine in the cytoplasm. cytidine deaminase (EC 3.5.4.5), encoded by llmg_1063.
- ATP + Uridine -> ADP + H + UMP in the cytoplasm. uridine kinase ATPUridine (EC 2.7.1.213, 2.7.1.48), encoded by llmg_0762.
- GTP + Uridine -> GDP + H + UMP in the cytoplasm. uridine kinase GTPUridine (EC 2.7.1.48), encoded by llmg_0762.
- ITP + Uridine -> H + IDP + UMP in the cytoplasm. uridine kinase ITPUridine (EC 2.7.1.48), encoded by llmg_0762.
- ATP + Cytidine -> ADP + CMP + H in the cytoplasm. cytidine kinase ATP (EC 2.7.1.213, 2.7.1.48), encoded by llmg_0762.
- Cytidine + GTP -> CMP + GDP + H in the cytoplasm. cytidine kinase GTP (EC 2.7.1.213, 2.7.1.48), encoded by llmg_0762.
- Cytidine + ITP -> CMP + H + IDP in the cytoplasm. cytidine kinase ITP, encoded by llmg_0762.
- Cytosine + alpha D Ribose 1 phosphate <-> Cytidine + Phosphate in the cytoplasm. pyrimidine nucleoside phosphorylase cytosine, encoded by llmg_1060.
- Phosphate + Pyrimidine_nucleoside <-> Pyrimidine + alpha D Ribose 1 phosphate in the cytoplasm. pyrimidine nucleoside phosphorylase pyrimidine nucleoside, encoded by llmg_1060.
- ATP + Ammonium + UTP -> ADP + CTP + 2 H + Phosphate in the cytoplasm. CTP synthase NH3, encoded by llmg_0467.
- L_Cystathionine + H2O -> 2_Oxobutanoate + L_Cysteine + Ammonium in the cytoplasm. cystathionine g lyase (EC 4.4.1.1), encoded by llmg_1776.
- L_Cysteine [extracellular] + H [extracellular] -> L_Cysteine [cytoplasm] + H [cytoplasm]. L cysteine transport in via proton symport, no gene assigned.
- ATP + Deoxyadenosine -> ADP + dAMP + H in the cytoplasm. deoxyadenosine kinase (EC 2.7.1.145, 2.7.1.74, 2.7.1.76), encoded by llmg_1333 or llmg_0480.
- Deoxycytidine + H2O + H -> Deoxyuridine + Ammonium in the cytoplasm. deoxycytidine deaminase (EC 3.5.4.5), encoded by llmg_1063.
- ATP + Deoxyguanosine -> ADP + dGMP + H in the cytoplasm. deoxyguanosine kinase (EC 2.7.1.113, 2.7.1.145, 2.7.1.74), encoded by llmg_0480 or llmg_1333.
- R 2 3 Dihydroxy 3 methylbutanoate -> 3 Methyl 2 oxobutanoate + H2O in the cytoplasm. dihydroxy acid dehydratase 2 3 dihydroxy 3 methylbutanoate (EC 4.2.1.9), encoded by llmg_1280.
- ATP + Deoxyinosine -> ADP + dIMP in the cytoplasm. deoxyinosine kinase, encoded by llmg_0480.
- 1.37 ATP + 0.32 dATP + 0.18 dCTP + 0.18 dGTP + 0.32 dTTP + 1.37 H2O -> 0.01 DNA composition lactis specific + 1.37 ADP + 1.37 H + 1.37 Phosphate + Diphosphate in the cytoplasm. DNA synthesis LLA specific, no gene assigned.
- ATP + Dephospho_CoA -> ADP + Coenzyme_A + H in the cytoplasm. dephospho CoA kinase (EC 2.7.1.24), encoded by llmg_0630.
- ATP + Deoxyribose -> 2 Deoxy D ribose 5 phosphate + ADP + H in the cytoplasm. Deoxyribokinase (EC 2.7.1.15), encoded by llmg_0785.
- N Formyl L methionine + H2O -> Formate + L_Methionine in the cytoplasm. formylmethionine deformylase (EC 3.5.1.31), encoded by llmg_0532.
- L Glutamate 5 phosphate + H + Nicotinamide adenine dinucleotide phosphate reduced -> L Glutamate 5 semialdehyde + Nicotinamide adenine dinucleotide phosphate + Phosphate in the cytoplasm. glutamate 5 semialdehyde dehydrogenase (EC 1.2.1.41), encoded by llmg_0886.
- L Glutamate 5 semialdehyde <-> 1 Pyrroline 5 carboxylate + H2O + H in the cytoplasm. L glutamate 5 semialdehyde dehydratase spontaneous, no gene assigned.
- 1 Pyrroline 5 carboxylate + 2 H + Nicotinamide adenine dinucleotide phosphate reduced -> Nicotinamide adenine dinucleotide phosphate + L_Proline in the cytoplasm. pyrroline 5 carboxylate reductase (EC 1.5.1.2), encoded by llmg_2077.
- D_Galactose <-> alpha D galactose in the cytoplasm. aldose 1 epimerase, encoded by llmg_2236.
- alpha D galactose + ATP -> ADP + alpha D Galactose 1 phosphate + H in the cytoplasm. galactokinase, encoded by llmg_2235.
- alpha D Galactose 1 phosphate + H + UTP <-> Diphosphate + UDPgalactose in the cytoplasm. galactose 1 phosphate uridylyltransferase (EC 2.7.7.10, 2.7.7.64), encoded by llmg_2234.
- ATP + D_Gluconate -> 6 Phospho D gluconate + ADP + H in the cytoplasm. gluconokinase (EC 2.7.1.12), encoded by llmg_2468.
- 6 Phospho D gluconate + Nicotinamide adenine dinucleotide phosphate -> CO2 + Nicotinamide adenine dinucleotide phosphate reduced + D Ribulose 5 phosphate in the cytoplasm. phosphogluconate dehydrogenase, encoded by llmg_2469 or llmg_0586.
- D Ribulose 5 phosphate -> 3 4 dihydroxy 2 butanone 4 phosphate + Formate + H in the cytoplasm. 3 4 Dihydroxy 2 butanone 4 phosphate (EC 4.1.99.12), encoded by llmg_1530.
- 4 1 D Ribitylamino 5 aminouracil + 3 4 dihydroxy 2 butanone 4 phosphate -> 6 7 Dimethyl 8 1 D ribityl lumazine + 2 H2O + Phosphate in the cytoplasm. riboflavin synthase (EC 2.5.1.78, 2.5.1.9), encoded by llmg_1531.
- 2 6 7 Dimethyl 8 1 D ribityl lumazine -> 4 1 D Ribitylamino 5 aminouracil + Riboflavin in the cytoplasm. riboflavin synthase (EC 2.5.1.9), encoded by llmg_1529.
- H + Nicotinamide adenine dinucleotide phosphate reduced + Riboflavin -> Nicotinamide adenine dinucleotide phosphate + Reduced_riboflavin in the cytoplasm. flavin reductase (EC 1.5.1.30, 1.5.1.41), encoded by llmg_0559.
- ATP + Riboflavin -> ADP + flavin_mononucleotide + H in the cytoplasm. riboflavin kinase (EC 2.7.1.26), encoded by llmg_1430.
- ATP + flavin_mononucleotide + H -> FAD + Diphosphate in the cytoplasm. FMN adenylyltransferase (EC 2.7.7.2), encoded by llmg_1430.
- D Ribulose 5 phosphate <-> D Xylulose 5 phosphate in the cytoplasm. ribulose 5 phosphate 3 epimerase (EC 5.1.3.1), encoded by llmg_0957 or llmg_2190.
- sn Glycero 3 phosphocholine + H2O -> Choline + sn Glycerol 3 phosphate + H in the cytoplasm. Glycerophosphodiester phosphodiesterase sn Glycero 3 phosphocholine (EC 3.1.4.2, 3.1.4.46), encoded by llmg_2272 or llmg_0076.
- sn Glycero 3 phosphoethanolamine + H2O -> Ethanolamine + sn Glycerol 3 phosphate + H in the cytoplasm. Glycerophosphodiester phosphodiesterase Glycerophosphoethanolamine (EC 3.1.4.2, 3.1.4.46), encoded by llmg_2272 or llmg_0076.
- Glycerophosphoserine + H2O -> sn Glycerol 3 phosphate + H + L_Serine in the cytoplasm. Glycerophosphodiester phosphodiesterase Glycerophosphoserine (EC 3.1.4.46), encoded by llmg_2272 or llmg_0076.
- Glycerophosphoglycerol + H2O -> sn Glycerol 3 phosphate + Glycerol + H in the cytoplasm. Glycerophosphodiester phosphodiesterase Glycerophosphoglycerol (EC 3.1.4.46), encoded by llmg_2272 or llmg_0076.
- sn Glycero 3 phospho 1 inositol + H2O -> sn Glycerol 3 phosphate + H + myo_Inositol in the cytoplasm. Glycerophosphodiester phosphodiesterase Glycerophosphoinositol (EC 3.1.4.44), encoded by llmg_2272 or llmg_0076.
- GTP + 3 H2O -> 2 5 Diamino 6 hydroxy 4 5 phosphoribosylamino pyrimidine + Formate + 2 H + Diphosphate in the cytoplasm. GTP cyclohydrolase II, encoded by llmg_1530.
- 2 5 Diamino 6 hydroxy 4 5 phosphoribosylamino pyrimidine + H2O + H -> 5 Amino 6 5 phosphoribosylamino uracil + Ammonium in the cytoplasm. diaminohydroxyphosphoribosylaminopyrimidine deaminase, encoded by llmg_1532.
- 5 Amino 6 5 phosphoribosylamino uracil + H + Nicotinamide adenine dinucleotide phosphate reduced -> 5 Amino 6 5 phosphoribitylamino uracil + Nicotinamide adenine dinucleotide phosphate in the cytoplasm. 5 amino 6 5 phosphoribosylamino uracil reductase (EC 1.1.1.193), encoded by llmg_1532.
- ATP + GTP -> AMP + Guanosine 3 diphosphate 5 triphosphate + H in the cytoplasm. GTP diphosphokinase (EC 2.7.6.5), encoded by llmg_0382 or llmg_0113.
- D_Glucuronate <-> D_Fructuronate in the cytoplasm. glucuronate isomerase D glucuronate (EC 5.3.1.12), encoded by llmg_0862.
- D_Mannonate + Nicotinamide adenine dinucleotide <-> D_Fructuronate + H + Nicotinamide adenine dinucleotide reduced in the cytoplasm. Mannonate oxidoreductase (EC 1.1.1.57), encoded by llmg_0858.
- D_Galacturonate <-> D_Tagaturonate in the cytoplasm. glucuronate isomerase D galacturonate (EC 5.3.1.12), encoded by llmg_0862.
- CO2 + H2O <-> H + Bicarbonate in the cytoplasm. carbonate dehydratase HCO3 equilibration reaction (EC 4.2.1.1), no gene assigned.
- S Adenosyl L methionine + L_Homocysteine -> S Adenosyl L homocysteine + H + L_Methionine in the cytoplasm. homocysteine S methyltransferase (EC 2.1.1, 2.1.1.10), encoded by llmg_1681.
- 3 Hydroxy 2 methylpropanoate + Nicotinamide adenine dinucleotide -> 2 Methyl 3 oxopropanoate + H + Nicotinamide adenine dinucleotide reduced in the cytoplasm. 3 hydroxyisobutyrate dehydrogenase, encoded by llmg_2494.
- L_Homoserine + Nicotinamide adenine dinucleotide phosphate <-> L Aspartate 4 semialdehyde + H + Nicotinamide adenine dinucleotide phosphate reduced in the cytoplasm. homoserine dehydrogenase NADPH (EC 1.1.1.3), encoded by llmg_1332.
- ATP + L_Homoserine -> ADP + H + O Phospho L homoserine in the cytoplasm. homoserine kinase (EC 2.7.1.39), encoded by llmg_1331.
- L_Homoserine + Succinyl_CoA -> Coenzyme_A + O Succinyl L homoserine in the cytoplasm. homoserine O succinyltransferase (EC 2.3.1.46), encoded by llmg_2182.
- H [extracellular] + L_Isoleucine [extracellular] -> H [cytoplasm] + L_Isoleucine [cytoplasm]. L isoleucine transport in via proton symport, no gene assigned. Closed in the default model.
- Isopentenyl_diphosphate <-> Dimethylallyl_diphosphate in the cytoplasm. isopentenyl diphosphate D isomerase (EC 5.3.3.2), encoded by llmg_0428.
- 3 Carboxy 2 hydroxy 4 methylpentanoate <-> 2_Isopropylmaleate + H2O in the cytoplasm. 3 isopropylmalate dehydratase (EC 4.2.1.33), encoded by llmg_1282 and llmg_1284.
- 2_Isopropylmaleate + H2O <-> 3 Carboxy 3 hydroxy 4 methylpentanoate in the cytoplasm. 2 isopropylmalate hydratase (EC 4.2.1.33), encoded by llmg_1282 and llmg_1284.
- H [extracellular] + L_Leucine [extracellular] -> H [cytoplasm] + L_Leucine [cytoplasm]. L leucine transport in via proton symport, no gene assigned. Closed in the default model.
- H + L_Malate -> CO2 + L_Lactate in the cytoplasm. malolactic enzyme, encoded by llmg_1638.
- ATP [cytoplasm] + H2O [cytoplasm] + Maltose [extracellular] -> ADP [cytoplasm] + H [cytoplasm] + Maltose [cytoplasm] + Phosphate [cytoplasm]. maltose transport via ABC system (EC 3.6.3.19), encoded by llmg_0737 and llmg_0738 and llmg_0739.
- Maltose + Maltotriose -> D_Glucose + Maltotetraose in the cytoplasm. Amylomaltase maltotriose (EC 2.4.1.25), encoded by llmg_1875.
- ATP + D_Glucose -> ADP + D Glucose 6 phosphate + H in the cytoplasm. hexokinase D glucoseATP (EC 2.7.1.1, 2.7.1.2), encoded by llmg_2299.
- D Glucose 6 phosphate + Nicotinamide adenine dinucleotide phosphate <-> 6 phospho D glucono 1 5 lactone + H + Nicotinamide adenine dinucleotide phosphate reduced in the cytoplasm. glucose 6 phosphate dehydrogenase, encoded by llmg_2499.
- 6 phospho D glucono 1 5 lactone + H2O -> 6 Phospho D gluconate + H in the cytoplasm. 6 phosphogluconolactonase (EC 3.1.1.31), encoded by llmg_2431.
- D Glucose 6 phosphate <-> beta D glucose 6 phosphate in the cytoplasm. Glucose 6 phosphate isomerase (EC 5.1.3.15, 5.3.1.9), encoded by llmg_2448.
- beta D glucose 6 phosphate <-> beta D Glucose 1 phosphate in the cytoplasm. b phosphoglucomutase (EC 5.4.2.6), encoded by llmg_0456.
- Maltose + Phosphate <-> beta D Glucose 1 phosphate + D_Glucose in the cytoplasm. maltose phosphorylase, encoded by llmg_0745 or llmg_0455.
- D_Glucose <-> D_Fructose in the cytoplasm. xylose isomerase (EC 5.3.1.5), encoded by llmg_1002.
- ATP + D_Fructose -> ADP + D Fructose 6 phosphate + H in the cytoplasm. fructokinase, encoded by llmg_1006.
- D Glucose 1 phosphate <-> D Glucose 6 phosphate in the cytoplasm. phosphoglucomutase (EC 5.4.2.2, 5.4.2.5, 5.4.2.8), encoded by llmg_0451.
- Maltose + Maltotetraose -> D_Glucose + Maltopentaose in the cytoplasm. Amylomaltase maltotetraose (EC 2.4.1.25), encoded by llmg_1875.
- Maltose + Maltopentaose -> D_Glucose + Maltohexaose in the cytoplasm. Amylomaltase maltopentaose (EC 2.4.1.25), encoded by llmg_1875.
- Maltose + Maltohexaose -> D_Glucose + Maltoheptaose in the cytoplasm. Amylomaltase maltohexaose (EC 2.4.1.25), encoded by llmg_1875.
- H2O + Maltose -> 2 D_Glucose in the cytoplasm. alpha glucosidase (EC 3.2.1.20), encoded by llmg_0744.
- 5_Methyltetrahydrofolate + L_Homocysteine -> H + L_Methionine + 5 6 7 8 Tetrahydrofolate in the cytoplasm. methionine synthase (EC 2.1.1.13), no gene assigned.
- ATP [cytoplasm] + H2O [cytoplasm] + L_Methionine [extracellular] -> ADP [cytoplasm] + H [cytoplasm] + L_Methionine [cytoplasm] + Phosphate [cytoplasm]. L methionine transport via ABC system, encoded by (llmg_0342 and llmg_0341 and llmg_0338) or (llmg_0342 and llmg_0341 and llmg_0336) or (llmg_0342 and llmg_0341 and llmg_0335) or (llmg_0342 and llmg_0341 and llmg_0340).
- H2O + 1D myo Inositol 1 phosphate -> myo_Inositol + Phosphate in the cytoplasm. myo inositol 1 phosphatase (EC 3.1.3.25), encoded by llmg_0516.
- ATP + Nicotinamide adenine dinucleotide -> ADP + H + Nicotinamide adenine dinucleotide phosphate in the cytoplasm. NAD kinase (EC 2.7.1.23), encoded by llmg_0383.
- H2O + Nicotinamide adenine dinucleotide -> ADPribose + H + Nicotinamide in the cytoplasm. NAD nucleosidase (EC 3.2.2.5, 3.2.2.6, 3.5.1.-), no gene assigned.
- ADPribose + H2O -> AMP + 2 H + alpha D Ribose 5 phosphate in the cytoplasm. ADPribose diphosphatase (EC 3.6.1.13), encoded by llmg_2075 or llmg_2149.
- H2O + Nicotinamide <-> Nicotinate + Ammonium in the cytoplasm. nicotinamidase reversible, encoded by llmg_0277.
- NMN [extracellular] -> NMN [cytoplasm]. NMN permease, encoded by llmg_1719.
- ATP + H + NMN -> Nicotinamide adenine dinucleotide + Diphosphate in the cytoplasm. nicotinamide nucleotide adenylyltransferase (EC 2.7.7.1, 2.7.7.18), encoded by llmg_0236 or llmg_1473.
- H + Nicotinamide adenine dinucleotide reduced + O2 -> Hydrogen_peroxide + Nicotinamide adenine dinucleotide in the cytoplasm. NADH oxidase H2O2 forming, encoded by llmg_1770 or llmg_0408.
- 2 H + 2 Nicotinamide adenine dinucleotide reduced + O2 -> 2 H2O + 2 Nicotinamide adenine dinucleotide in the cytoplasm. NADH oxidase H2O forming, encoded by llmg_0408 or llmg_1770. Closed in the default model.
- H + Orotidine 5 phosphate -> CO2 + UMP in the cytoplasm. orotidine 5 phosphate decarboxylase (EC 4.1.1.23), encoded by llmg_1107.
- ATP + D Tagatose 6 phosphate -> ADP + H + D Tagatose 1 6 biphosphate in the cytoplasm. Phosphofructokinase (EC 2.7.1.11, 2.7.1.144, 2.7.1.56), encoded by llmg_1569.
- 3 Phospho D glycerate + Nicotinamide adenine dinucleotide -> 3_Phosphohydroxypyruvate + H + Nicotinamide adenine dinucleotide reduced in the cytoplasm. phosphoglycerate dehydrogenase (EC 1.1.1.95), encoded by llmg_0566 or llmg_2242.
- 6 Phospho beta D glucosyl 1 4 D glucose + H2O -> D Glucose 6 phosphate + D_Glucose in the cytoplasm. 6 phospho beta glucosidase, encoded by llmg_0441 or llmg_1738.
- 4 Amino 2 methyl 5 phosphomethylpyrimidine + ATP -> 2 Methyl 4 amino 5 hydroxymethylpyrimidine diphosphate + ADP in the cytoplasm. phosphomethylpyrimidine kinase (EC 2.7.4.7), encoded by llmg_0463 or llmg_1217.
- 2 Methyl 4 amino 5 hydroxymethylpyrimidine diphosphate + 4 Methyl 5 2 phosphoethyl thiazole + H -> Diphosphate + Thiamin_monophosphate in the cytoplasm. thiamine phosphate diphosphorylase (EC 2.5.1.3), encoded by llmg_1218.
- ATP + Thiamin_monophosphate <-> ADP + Thiamine_diphosphate in the cytoplasm. thiamine phosphate kinase, no gene assigned.
- H [extracellular] + R Pantothenate [extracellular] <-> H [cytoplasm] + R Pantothenate [cytoplasm]. Pantothenate reversible transport via proton symport, no gene assigned.
- H2O + Diphosphate -> H + 2 Phosphate in the cytoplasm. inorganic diphosphatase (EC 3.6.1.1), encoded by llmg_1996.
- ATP [cytoplasm] + H2O [cytoplasm] + Diphosphate [extracellular] -> ADP [cytoplasm] + H [cytoplasm] + Phosphate [cytoplasm] + Diphosphate [cytoplasm]. diphosphate transport in via ABC system, encoded by llmg_1896 and llmg_1897 and llmg_1898 and llmg_1899 and llmg_1900 and llmg_1901.
- Nicotinamide adenine dinucleotide + Prephenate -> 3 4 Hydroxyphenyl pyruvate + CO2 + Nicotinamide adenine dinucleotide reduced in the cytoplasm. prephenate dehydrogenase (EC 1.3.1.12), encoded by llmg_1927.
- H + Prephenate -> CO2 + H2O + Phenylpyruvate in the cytoplasm. prephenate dehydratase (EC 4.2.1.51, 4.2.1.91), encoded by llmg_1924.
- Farnesyl_diphosphate + 4 Isopentenyl_diphosphate -> all trans Heptaprenyl diphosphate + 4 Diphosphate in the cytoplasm. prenyl transferase, encoded by llmg_0196.
- Phosphoenolpyruvate + Shikimate 5 phosphate <-> 5 O 1 Carboxyvinyl 3 phosphoshikimate + Phosphate in the cytoplasm. 3 phosphoshikimate 1 carboxyvinyltransferase (EC 2.5.1.19), encoded by llmg_1926.
- 5 O 1 Carboxyvinyl 3 phosphoshikimate -> Chorismate + Phosphate in the cytoplasm. chorismate synthase (EC 4.2.3.5), encoded by llmg_1934.
- Chorismate <-> Isochorismate in the cytoplasm. isochorismate synthase (EC 5.4.4.2), encoded by llmg_1828.
- H2O + Salicin 6 phosphate -> 2 Hydroxymethyl phenol + D Glucose 6 phosphate in the cytoplasm. Salicin 6 phosphate glucohydrolase (EC 3.2.1.86), encoded by llmg_0441.
- 2 H + 2 Superoxide -> Hydrogen_peroxide + O2 in the cytoplasm. superoxide dismutase, encoded by llmg_0429.
- H2O + Sucrose 6 phosphate -> Phosphate + Sucrose in the cytoplasm. sucrose 6 phosphate hydrolase, no gene assigned.
- H2O + Sucrose -> D_Fructose + D_Glucose in the cytoplasm. alpha glucoside glucohydrolase, encoded by llmg_0744.
- GTP + Thymidine -> dTMP + GDP + H in the cytoplasm. thymidine kinase GTPThymidine, encoded by llmg_0555.
- Phosphate + Thymidine <-> 2 Deoxy D ribose 1 phosphate + Thymine in the cytoplasm. thymidine phosphorylase (EC 2.4.2.2, 2.4.2.4), encoded by llmg_1060.
- H + Nicotinamide adenine dinucleotide phosphate reduced + Oxidized_thioredoxin -> Nicotinamide adenine dinucleotide phosphate + Reduced_thioredoxin in the cytoplasm. thioredoxin reductase NADPH (EC 1.6.4.5, 1.8.1.9), encoded by llmg_1588 or llmg_0776.
- H2O + alpha alpha Trehalose 6 phosphate -> D Glucose 6 phosphate + D_Glucose in the cytoplasm. trehalose 6 phosphate hydrolase (EC 3.2.1.122, 3.2.1.93), encoded by llmg_0741.
- Farnesyl_diphosphate + 8 Isopentenyl_diphosphate -> 8 Diphosphate + Undecaprenyl_diphosphate in the cytoplasm. Undecaprenyl diphosphate synthase (EC 2.5.1, 2.5.1.31, 2.5.1.), encoded by llmg_1110 and llmg_2415.
- ATP + Undecaprenol -> ADP + H + Undecaprenyl_phosphate in the cytoplasm. undecaprenol kinase, encoded by llmg_2476.
- H [extracellular] + L_Valine [extracellular] -> H [cytoplasm] + L_Valine [cytoplasm]. L valine transport in via proton symport, no gene assigned. Closed in the default model.
- D_Xylose <-> D_Xylulose in the cytoplasm. xylose isomerase (EC 5.3.1.5), encoded by llmg_1002.
- ATP [cytoplasm] + H2O [cytoplasm] + Zinc [extracellular] -> ADP [cytoplasm] + H [cytoplasm] + Phosphate [cytoplasm] + Zinc [cytoplasm]. zinc transport in via ABC system, encoded by llmg_2398 and llmg_2399 and llmg_2400.
- D Glucose 1 phosphate + H + UTP <-> Diphosphate + UDPglucose in the cytoplasm. UTP glucose 1 phosphate uridylyltransferase, encoded by llmg_1113.
- H2O + 2 Nicotinamide adenine dinucleotide + UDPglucose <-> 3 H + 2 Nicotinamide adenine dinucleotide reduced + UDP D glucuronate in the cytoplasm. UDPglucose 6 dehydrogenase (EC 1.1.1.22), encoded by llmg_1616.
- Glycogen + Phosphate -> D Glucose 1 phosphate in the cytoplasm. glycogen phosphorylase, encoded by llmg_1869 and llmg_1871.
- ATP + D Glucose 1 phosphate + H -> ADPglucose + Diphosphate in the cytoplasm. glucose 1 phosphate adenylyltransferase (EC 2.7.7.27), encoded by llmg_1874 and llmg_1873.
- ADPglucose -> ADP + Glycogen + H in the cytoplasm. glycogen synthase ADPGlc (EC 2.4.1.21), encoded by llmg_1872 and llmg_0158.
Boundary reactions, extracellular, leaves the system: 2 Aminoethyl phosphonate; 2 hydroxy 3 methyl butanoate; 2 hydroxy 3 methyl pentanoate; L 2 hydroxyisocaproate; 2 methyl butanoic acid; 2_Methylbutanal; 2 methylpropanoic acid; 3 methylbutanoic acid; 3_methylbutanal; 4_Aminobutanoate; Acetate; Acetaldehyde; N Acetyl D galactosamine; N Acetyl D glucosamine; N Acetyl D mannosamine; R Acetoin; 2_Oxoglutarate; D_Alanine; L_Asparagine; R R 2 3 Butanediol; Benzaldehyde; cellobiose; Methanethiol; Choline; Citrate; Dihydroxyacetone; Diacetyl; Deoxyribose; Ethanol; Folate; Formate; D_Fructose; D_Galactose; Galactitol; Glycolaldehyde; D_Gluconate; L_Glutamine; Glycine_betaine; sn Glycerol 3 phosphate; Glycerol; Hydrogen_sulfide; Hypoxanthine; L_Lactate; Lactose; L_Malate; Maltose; D_Mannose; D_Methionine; D_Mannitol; NMN; O2; L_Ornithine; Phenylacetaldehyde; Phenylethyl_alcohol; Diphosphate; L_Proline; Putrescine; Pyruvate; D_Ribose; D_Sorbitol; D_Serine; Sulfate; Spermidine; Succinate; Sucrose; Trehalose; L_Tyrosine.
Boundary reactions, extracellular, both ways: 4_Aminobenzoate; Adenine; L_Aspartate; CO2; Fe2; Fe3; Guanine; H2O; H; Inosine; Mn2; Nicotinate; Ammonium; Orotate; L_Phenylalanine; Phosphate; R Pantothenate; Riboflavin; Thiamin; Thymidine; Uracil; Xanthine; Zinc.
Boundary reactions, extracellular, enters the system: L_Alanine; L_Arginine; L_Cysteine; D_Glucose; L_Glutamate; Glycine; L_Histidine; L_Isoleucine; L_Leucine; L_Lysine; L_Methionine; L_Serine; L_Threonine; L_Valine.
Boundary reactions, extracellular, closed by default: L_Tryptophan.